blankName (saracardoso/Metabolic_Models): Folate metabolism
Organism: Homo sapiens
62 reactions and 18 genes.

1. MAR03925, EC 1.5.1.34
   dihydrobiopterin + H+ + NADH <-> NAD+ + tetrahydrobiopterin  (cytosol)
   Genes: QDPR
   Evidence: PMID 7317032
   KEGG R01793; MetaNetX MNXR107172, MNXR97436

2. MAR04654, EC 1.5.1.3
   folate + NADH <-> dihydrofolate + NAD+  (cytosol)
   Genes: DHFR2 or DHFR
   Evidence: PMID 15153070, 1631094, 6882460
   KEGG R02235; MetaNetX MNXR97399

3. MAR04332, EC 1.5.1.3
   dihydrofolate + H+ + NADH <-> NAD+ + THF  (cytosol)
   Genes: DHFR2 or DHFR
   Evidence: PMID 15153070, 1631094, 6882460
   KEGG R00936; MetaNetX MNXR97402

4. MAR03972
   formaldehyde + THF -> 5,10-methylene-THF + H2O  (cytosol)
   KEGG R09093 Closed in the default model.

5. MAR04442, EC 1.5.1.5
   5,10-methenyl-THF + NADPH <-> 5,10-methylene-THF + NADP+  (cytosol)
   Genes: MTHFD1
   Evidence: PMID 12937168, 14597174, 15033905, 16171773, 23838, 3053686, 8218174
   KEGG R01220; MetaNetX MNXR101749

6. MAR04446, EC 1.5.1.20
   5,10-methylene-THF + 2 H+ + NADPH -> 5-methyl-THF + NADP+  (cytosol)
   Genes: MTHFR
   Evidence: PMID 7920641
   KEGG R01224; MetaNetX MNXR101752

7. MAR04448, EC 1.5.1.20
   5,10-methylene-THF + 2 H+ + NADH -> 5-methyl-THF + NAD+  (cytosol)
   Genes: MTHFR
   Evidence: PMID 1119805, 2383427
   KEGG R07168; MetaNetX MNXR101751

8. MAR08144, EC 1.5.1.5
   5,10-methenyl-THF + NADH <-> 5,10-methylene-THF + NAD+  (cytosol)
   Genes: MTHFD1
   KEGG R01218; MetaNetX MNXR101750

9. MAR04333, EC 1.5.1.3
   dihydrofolate + H+ + NADPH <-> NADP+ + THF  (cytosol)
   Genes: DHFR2 or DHFR
   Evidence: PMID 15153070, 16171773, 1631094, 6882460, 962851
   KEGG R00939; MetaNetX MNXR97401

10. MAR04338, EC 3.5.4.9, 6.3.4.3
   ATP + formate + THF -> 10-formyl-THF + ADP + Pi  (cytosol)
   Genes: MTHFD1
   Evidence: PMID 12024029, 16171773, 3053686
   KEGG R00943; MetaNetX MNXR99672

11. MAR04336, EC 1.5.1.6
   10-formyl-THF + H2O + NADP+ -> CO2 + H+ + NADPH + THF  (cytosol)
   Genes: ALDH1L2 or ALDH1L1
   Evidence: PMID 10204077, 12065246, 2733692, 3196754
   KEGG R00941; MetaNetX MNXR99670 Closed in the default model.

12. MAR08108, EC 6.3.2.17
   4 ATP + 4 glutamate + THF -> 4 ADP + 4 H+ + pentaglutamyl-folate(THF) + 4 Pi  (cytosol)
   Genes: FPGS
   MetaNetX MNXR99625

13. MAR08109, EC 6.3.2.17
   ATP + glutamate + pentaglutamyl-folate(THF) -> ADP + H+ + hexaglutamyl-folate(THF) + Pi  (cytosol)
   Genes: FPGS
   MetaNetX MNXR99626

14. MAR08110, EC 6.3.2.17
   ATP + glutamate + hexaglutamyl-folate(THF) -> ADP + H+ + heptaglutamyl-folate(THF) + Pi  (cytosol)
   Genes: FPGS
   MetaNetX MNXR99627

15. MAR04503, EC 3.5.4.9
   10-formyl-THF + H+ <-> 5,10-methenyl-THF + H2O  (cytosol)
   Genes: MTHFD1
   Evidence: PMID 12937168, 16171773, 3053686
   KEGG R01655; MetaNetX MNXR101748

16. MAR03929, EC 4.3.1.4
   5,10-methenyl-THF + NH3 -> 5-formiminotetrahydrofolate + H+  (cytosol)
   Genes: FTCD
   Evidence: PMID 10673422, 10773664, 14697341, 15272307, 7050870
   KEGG R02302; MetaNetX MNXR99667 Closed in the default model.

17. MAR07908, EC 6.3.2.17
   10-formyl-THF + 4 ATP + 4 glutamate -> 10-formyl-THF-glu(5) + 4 ADP + 4 H+ + 4 Pi  (cytosol)
   Genes: FPGS
   KEGG R01654; MetaNetX MNXR99631

18. MAR07910, EC 6.3.2.17
   10-formyl-THF-glu(5) + ATP + glutamate -> 10-formyl-THF-glu(6) + ADP + H+ + Pi  (cytosol)
   Genes: FPGS
   MetaNetX MNXR99632

19. MAR07912, EC 6.3.2.17
   10-formyl-THF-glu(6) + ATP + glutamate -> 10-formyl-THF-glu(7) + ADP + H+ + Pi  (cytosol)
   Genes: FPGS
   MetaNetX MNXR99624

20. MAR04655, EC 1.5.1.3
   folate + NADPH <-> dihydrofolate + NADP+  (cytosol)
   Genes: DHFR2 or DHFR
   Evidence: PMID 15153070, 16171773, 1631094, 4396284, 6882460, 962851
   KEGG R02236; MetaNetX MNXR97400

21. MAR08105, EC 6.3.2.17
   4 ATP + dihydrofolate + 4 glutamate -> 4 ADP + 4 H+ + pentaglutamyl-folate(DHF) + 4 Pi  (cytosol)
   Genes: FPGS
   MetaNetX MNXR99628

22. MAR08106, EC 6.3.2.17
   ATP + glutamate + pentaglutamyl-folate(DHF) -> ADP + H+ + hexaglutamyl-folate(DHF) + Pi  (cytosol)
   Genes: FPGS
   MetaNetX MNXR99629

23. MAR08107, EC 6.3.2.17
   ATP + glutamate + hexaglutamyl-folate(DHF) -> ADP + H+ + heptaglutamyl-folate(DHF) + Pi  (cytosol)
   Genes: FPGS
   MetaNetX MNXR99630

24. MAR04656, EC 1.5.1.3
   folate + NADPH -> dihydrofolate + NADP+  (mitochondria)
   Genes: DHFR2 or DHFR
   Evidence: PMID 15153070, 16171773, 1631094, 4396284, 6882460, 962851
   KEGG R02236; MetaNetX MNXR97400

25. MAR04335, EC 1.5.1.3
   dihydrofolate + H+ + NADPH <-> NADP+ + THF  (mitochondria)
   Genes: DHFR2 or DHFR
   Evidence: PMID 15153070, 16171773, 1631094, 6882460, 962851
   KEGG R00939; MetaNetX MNXR97401

26. MAR03923, EC 1.8.1.4, 2.1.2.10
   glycine + NAD+ + THF -> 5,10-methylene-THF + CO2 + H+ + NADH + NH3  (mitochondria)
   Genes: DLD and GCSH and AMT and GLDC
   Evidence: PMID 7916605
   KEGG R01221; MetaNetX MNXR100330 Closed in the default model.

27. MAR04440, EC 1.5.1.15
   5,10-methenyl-THF + NADH <-> 5,10-methylene-THF + NAD+  (mitochondria)
   Genes: MTHFD2 or MTHFD2L
   Evidence: PMID 12024029, 1392622, 16171773, 3258307, 8218174
   KEGG R01218; MetaNetX MNXR101750

28. MAR04340, EC 3.5.4.9, 6.3.4.3
   ATP + formate + THF -> 10-formyl-THF + ADP + Pi  (mitochondria)
   Genes: MTHFD2 or MTHFD1L or MTHFD2L
   Evidence: PMID 12024029, 16171773, 3053686
   KEGG R00943; MetaNetX MNXR99672 Closed in the default model.

29. MAR04505, EC 3.5.4.9
   10-formyl-THF + H+ <-> 5,10-methenyl-THF + H2O  (mitochondria)
   Genes: MTHFD2 or MTHFD1L or MTHFD2L
   Evidence: PMID 12937168, 16171773, 3053686
   KEGG R01655; MetaNetX MNXR101748

30. MAR04444, EC 1.5.1.5
   5,10-methenyl-THF + NADPH -> 5,10-methylene-THF + NADP+  (mitochondria)
   Genes: MTHFD2 or MTHFD1 or MTHFD1L
   Evidence: PMID 12937168, 14597174, 15033905, 16171773, 23838, 3053686, 8218174
   KEGG R01220; MetaNetX MNXR101749 Closed in the default model.

31. MAR04665, EC 2.1.2.10
   5,10-methenyl-THF + H2O -> 5-formyl-THF + H+  (mitochondria)
   Genes: DLD and GCSH and AMT and GLDC
   Evidence: PMID 7916605
   KEGG R02300; MetaNetX MNXR99614

32. MAR04666, EC 6.3.3.2
   5-formyl-THF + ATP -> 5,10-methenyl-THF + ADP + Pi  (mitochondria)
   Genes: MTHFS
   Evidence: PMID 12207015, 12764149, 8522195
   KEGG R02301; MetaNetX MNXR99668

33. MAR07909, EC 6.3.2.17
   10-formyl-THF + 4 ATP + 4 glutamate -> 10-formyl-THF-glu(5) + 4 ADP + 4 H+ + 4 Pi  (mitochondria)
   Genes: FPGS
   KEGG R01654; MetaNetX MNXR99631

34. MAR07911, EC 6.3.2.17
   10-formyl-THF-glu(5) + ATP + glutamate -> 10-formyl-THF-glu(6) + ADP + H+ + Pi  (mitochondria)
   Genes: FPGS
   MetaNetX MNXR99632

35. MAR07913, EC 6.3.2.17
   10-formyl-THF-glu(6) + ATP + glutamate -> 10-formyl-THF-glu(7) + ADP + H+ + Pi  (mitochondria)
   Genes: FPGS
   MetaNetX MNXR99646

36. MAR08115, EC 6.3.2.17
   4 ATP + 4 glutamate + THF -> 4 ADP + 4 H+ + pentaglutamyl-folate(THF) + 4 Pi  (mitochondria)
   Genes: FPGS
   MetaNetX MNXR99646

37. MAR08116, EC 6.3.2.17
   ATP + glutamate + pentaglutamyl-folate(THF) -> ADP + H+ + hexaglutamyl-folate(THF) + Pi  (mitochondria)
   Genes: FPGS
   MetaNetX MNXR99626

38. MAR08117, EC 6.3.2.17
   ATP + glutamate + hexaglutamyl-folate(THF) -> ADP + H+ + heptaglutamyl-folate(THF) + Pi  (mitochondria)
   Genes: FPGS
   MetaNetX MNXR99627

39. MAR08112, EC 6.3.2.17
   4 ATP + dihydrofolate + 4 glutamate -> 4 ADP + 4 H+ + pentaglutamyl-folate(DHF) + 4 Pi  (mitochondria)
   Genes: FPGS
   MetaNetX MNXR99628

40. MAR08113, EC 6.3.2.17
   ATP + glutamate + pentaglutamyl-folate(DHF) -> ADP + H+ + hexaglutamyl-folate(DHF) + Pi  (mitochondria)
   Genes: FPGS
   MetaNetX MNXR99629

41. MAR08114, EC 6.3.2.17
   ATP + glutamate + hexaglutamyl-folate(DHF) -> ADP + H+ + heptaglutamyl-folate(DHF) + Pi  (mitochondria)
   Genes: FPGS
   MetaNetX MNXR99630

42. MAR09726, EC 2.1.2.5
   5-formyl-THF + glutamate -> H+ + THF + N-formyl-L-glutamate  (cytosol)
   Genes: FTCD
   KEGG R03189; MetaNetX MNXR100282 Closed in the default model.

43. MAR07922, EC 3.4.19.9
   10-formyl-THF-glu(7) + H2O -> 10-formyl-THF-glu(6) + glutamate  (extracellular)
   Genes: GGH

44. MAR07921, EC 3.4.19.9
   10-formyl-THF-glu(6) + H2O -> 10-formyl-THF-glu(5) + glutamate  (extracellular)
   Genes: GGH

45. MAR07920, EC 3.4.19.9
   10-formyl-THF-glu(5) + 4 H2O -> 10-formyl-THF + 4 glutamate  (extracellular)
   Genes: GGH

46. MAR07925, EC 3.4.19.9
   10-formyl-THF-glu(7) + H2O -> 10-formyl-THF-glu(6) + glutamate  (lysosome)
   Genes: GGH

47. MAR07919, EC 3.4.19.9
   10-formyl-THF-glu(6) + H2O -> 10-formyl-THF-glu(5) + glutamate  (lysosome)
   Genes: GGH

48. MAR07916, EC 3.4.19.9
   10-formyl-THF-glu(5) + 4 H2O -> 10-formyl-THF + 4 glutamate  (lysosome)
   Genes: GGH

49. MAR08139, EC 3.4.19.9
   H2O + heptaglutamyl-folate(DHF) -> glutamate + hexaglutamyl-folate(DHF)  (extracellular)
   Genes: GGH

50. MAR08135, EC 3.4.19.9
   H2O + hexaglutamyl-folate(DHF) -> glutamate + pentaglutamyl-folate(DHF)  (extracellular)
   Genes: GGH

51. MAR08129, EC 3.4.19.9
   4 H2O + pentaglutamyl-folate(DHF) -> dihydrofolate + 4 glutamate  (extracellular)
   Genes: GGH

52. MAR08140, EC 3.4.19.9
   H2O + heptaglutamyl-folate(DHF) -> glutamate + hexaglutamyl-folate(DHF)  (lysosome)
   Genes: GGH

53. MAR08136, EC 3.4.19.9
   H2O + hexaglutamyl-folate(DHF) -> glutamate + pentaglutamyl-folate(DHF)  (lysosome)
   Genes: GGH

54. MAR08130, EC 3.4.19.9
   4 H2O + pentaglutamyl-folate(DHF) -> dihydrofolate + 4 glutamate  (lysosome)
   Genes: GGH

55. MAR08141, EC 3.4.19.9
   H2O + heptaglutamyl-folate(THF) -> glutamate + hexaglutamyl-folate(THF)  (extracellular)
   Genes: GGH

56. MAR08137, EC 3.4.19.9
   H2O + hexaglutamyl-folate(THF) -> glutamate + pentaglutamyl-folate(THF)  (extracellular)
   Genes: GGH

57. MAR08132, EC 3.4.19.9
   4 H2O + pentaglutamyl-folate(THF) -> 4 glutamate + THF  (extracellular)
   Genes: GGH
   KEGG R04242

58. MAR08142, EC 3.4.19.9
   H2O + heptaglutamyl-folate(THF) -> glutamate + hexaglutamyl-folate(THF)  (lysosome)
   Genes: GGH

59. MAR08138, EC 3.4.19.9
   H2O + hexaglutamyl-folate(THF) -> glutamate + pentaglutamyl-folate(THF)  (lysosome)
   Genes: GGH

60. MAR08133, EC 3.4.19.9
   4 H2O + pentaglutamyl-folate(THF) -> 4 glutamate + THF  (lysosome)
   Genes: GGH
   KEGG R04242

61. MAR08143, EC 6.3.3.2
   5-formyl-THF + ATP -> 5,10-methenyl-THF + ADP + Pi  (cytosol)
   Genes: MTHFS
   KEGG R02301; MetaNetX MNXR99672

62. MAR08758, EC 1.5.1.6
   formate + NAD+ -> CO2 + NADH  (cytosol)
   Genes: ALDH1L2 or ALDH1L1
   Rhea 15986, 15985; KEGG R00519; MetaNetX MNXR99501 Closed in the default model.